AGORA 1.03 Porphyromonas endodontalis ATCC 35406: Vitamin B12 metabolism
Organism: Porphyromonas endodontalis ATCC 35406
30 reactions and 29 genes.

reaction | equation | compartment | EC | gene rule | PMID
Cobinamide adenyltransferase | ATP + Cobinamide + H+ <=> Adenosyl cobinamide + triphosphate(5-) | cytosol | 2.5.1.17 | unknown gene | -
Adenosyl cobinamide kinase | Adenosyl cobinamide + ATP => Adenosyl cobinamide phosphate + ADP + H+ | cytosol | 2.7.1.156 | g.2242.peg.119 | -
Adenosyl cobinamide phosphate guanyltransferase | Adenosyl cobinamide phosphate + GTP + H+ => Adenosine-GDP-cobinamide + Diphosphate | cytosol | 2.7.7.62 | 553175.3.peg.1587 | -
Adenosylcobalamin 5-phosphate synthase | Adenosine-GDP-cobinamide + N1-(alpha-D-ribosyl)-5,6-dimethylbenzimidazole => Adenosylcobalamin + GMP + H+ | cytosol | 2.7.8.26 | 553175.3.peg.1585 | -
Adenosyl cobinamide kinase (GTP) | Adenosyl cobinamide + GTP => Adenosyl cobinamide phosphate + GDP + H+ | cytosol | - | g.2242.peg.119 | -
precorrin-3B C17-methyltransferase | S-Adenosyl-L-methionine + Precorrin 3B => S-Adenosyl-L-homocysteine + 3 H+ + Precorrin 4 | cytosol | 2.1.1.131 | g.2242.peg.509 | -
precorrin-4 C11-methyltransferase | S-Adenosyl-L-methionine + Precorrin 4 => S-Adenosyl-L-homocysteine + H+ + Precorrin 5 | cytosol | 2.1.1.133 | g.2242.peg.238 | -
precorrin-2 C20-methyltransferase | S-Adenosyl-L-methionine + dihydrosirohydrochlorin => S-Adenosyl-L-homocysteine + H+ + Precorrin 3 A | cytosol | 2.1.1.130 | g.2242.peg.1151 | -
precorrin-6A reductase | H+ + NADPH + Precorrin 6A => NADP+ + Precorrin 6B | cytosol | 1.3.1.54 | g.2242.peg.782 | -
precorrin-6Y C5,15-methyltransferase (decarboxylating) | 2 S-Adenosyl-L-methionine + Precorrin 6B => 2 S-Adenosyl-L-homocysteine + CO2 + 2 H+ + Precorrin 8 | cytosol | 2.1.1.132 | g.2242.peg.219 or g.2242.peg.219 | -
precorrin-8X methylmutase | H+ + Precorrin 8 => Hydrogenobyrinate | cytosol | 5.4.99.61 | g.2242.peg.509 or g.2242.peg.251 | -
Hydrogenobyrinate  <=> Hydrogenobyrinate a,c diamide | 2 ATP + 2 L-glutamine + H2O + Hydrogenobyrinate => 2 ADP + 2 L-glutamate(1-) + H+ + Hydrogenobyrinate a,c diamide + Diphosphate | cytosol | - | g.2242.peg.903 | -
alpha-ribazole 5-phosphate phosphatase | N1-(5-Phospho-alpha-D-ribosyl)-5,6-dimethylbenzimidazole + H2O => phosphate + N1-(alpha-D-ribosyl)-5,6-dimethylbenzimidazole | cytosol | 3.1.3.73 | g.2242.peg.519 or g.2242.peg.329 | -
sirohydrochlorin cobaltochelatase | Co2+ + dihydrosirohydrochlorin => cobalt-precorrin 2 + 3 H+ | cytosol | 4.99.1.3 | 553175.3.peg.1529 or 553175.3.peg.799 | -
precorrin-2 C20-methyltransferase | S-Adenosyl-L-methionine + cobalt-precorrin 2 => S-Adenosyl-L-homocysteine + cobalt-precorrin 3 + H+ | cytosol | 2.1.1.151 | 553175.3.peg.798 | -
precorrin-3B C17-methyltransferase | S-Adenosyl-L-methionine + cobalt-precorrin 3 => S-Adenosyl-L-homocysteine + cobalt-precorrin 4 | cytosol | 2.1.1.131 | 553175.3.peg.1338 or 553175.3.peg.1760 | -
precorrin-4 C11-methyltransferase | S-Adenosyl-L-methionine + cobalt-precorrin 4 => S-Adenosyl-L-homocysteine + cobalt-precorrin 5 + H+ | cytosol | 2.1.1.133 | 553175.3.peg.1338 | -
Precorrin-5 C1-methyltransferase, step 1 | cobalt-precorrin 5 + H2O => acetaldehyde + Cobalt-precorrin-5b + H+ | cytosol | - | g.2242.peg.238 | -
Precorrin-5 C1-methyltransferase, step 2 | S-Adenosyl-L-methionine + Cobalt-precorrin-5b => S-Adenosyl-L-homocysteine + cobalt-precorrin 6 | cytosol | - | g.2242.peg.782 | -
precorrin-6A reductase | cobalt-precorrin 6 + H+ + NADPH => cobalt-dihydro-precorrin 6 + NADP+ | cytosol | 1.3.1.54 | 553175.3.peg.1339 | -
precorrin-6Y C5,15-methyltransferase (decarboxylating) | 2 S-Adenosyl-L-methionine + cobalt-dihydro-precorrin 6 => 2 S-Adenosyl-L-homocysteine + CO2 + cobalt-precorrin 8 + H+ | cytosol | 2.1.1.132 | 553175.3.peg.1759 | -
precorrin-8X methylmutase | cobalt-precorrin 8 <=> Cobyrinate | cytosol | 5.4.99.60 | 553175.3.peg.1760 | -
Cob(II)yrinate a,c-diamide synthase (glutamine-hydrolysing) | 2 ATP + Cobyrinate + 2 L-glutamine + H2O => 2 ADP + Cob(II)yrinate a,c diamide + 2 L-glutamate(1-) + H+ + Diphosphate | cytosol | - | 553175.3.peg.1758 | -
cob(II)yrinic acid a,c-diamide reductase | 2 Cob(II)yrinate a,c diamide + NADH => 2 Cob(I)yrinate a,c diamide + H+ + NAD+ | cytosol | - | 553175.3.peg.1757 or 553175.3.peg.244 | -
cob(I)yrinic acid a,c-diamide adenosyltransferase | ATP + Cob(I)yrinate a,c diamide + H+ => Adenosyl cobyrinate diamide + triphosphate(5-) | cytosol | 2.5.1.17 | 553175.3.peg.1757 or 553175.3.peg.244 | -
adenosylcobyric acid synthase (glutamine-hydrolysing) | Adenosyl cobyrinate diamide + 4 ATP + 4 L-glutamine + 4 H2O => adenosyl-cobyric acid + 4 ADP + 4 L-glutamate(1-) + 4 H+ + 4 phosphate | cytosol | 6.3.5.10 | 553175.3.peg.1756 | -
adenosylcobinamide-phosphate synthase | adenosyl-cobyric acid + 1-Aminopropan-2-ol + ATP => Adenosyl cobinamide + ADP + H+ + phosphate | cytosol | 6.3.1.10 | g.2242.peg.972 | -
adenosylcobinamide-phosphate synthase | adenosyl-cobyric acid + D-1-Aminopropan-2-ol O-phosphate + ATP => Adenosyl cobinamide phosphate + ADP + H+ + phosphate | cytosol | 6.3.1.10 | 553175.3.peg.1754 | -
sirohydrochlorin cobaltochelatase, irreversible | Co2+ + sirohydrochlorin => cobalt-precorrin 2 + H+ | cytosol | - | g.2242.peg.121 or g.2242.peg.1701 | -
threonine-phosphate decarboxylase | H+ + L-Threonine O-3-phosphate => D-1-Aminopropan-2-ol O-phosphate + CO2 | cytosol | - | g.2242.peg.1142 or g.2242.peg.576 | -